GCF_020709535.1 (pascalaldo/bigg_models_data): Exchange and demand reactions
Organism: an organism or community that the file does not name
3 reactions.

Boundary reactions, extracellular space, both ways: 5-Dehydro-D-gluconate; Propanoyl phosphate.

Boundary reactions, cytosol, leaves the system: Siroheme.